miBC2022_Adlercreutzia_murintestinalis_DSM112345-draft (thh32/MiMiC2): L-glutamine biosynthesis I
Organism: an organism or community that the file does not name
3 reactions and 1 gene.

reaction | equation | compartment | EC | gene rule | PMID
rxn00187_c0: L-Glutamate:ammonia ligase (ADP-forming) | ATP + L-Glutamate + NH3 -> H+ + ADP + Phosphate + L-Glutamine | cytosol | 6.3.1.2 | NODE_17_length_55302_cov_15.237284_19180_20511 | -
rxn31278_c0: glutamine synthetase, putative | ATP + NH3 + Undecaprenyl-diphospho-N-acetylmuramoyl-(N-acetylglucosamine)-L-alanyl-D-glutamyl-L-lysyl-D-alanyl-D-alanine -> H+ + ADP + Phosphate + Undecaprenyl-diphospho-N-acetylmuramoyl-(N-acetylglucosamine)-L-alanyl-D-glutaminyl-L-lysyl-D-alanyl-D-alanine | cytosol | 6.3.1.2 | NODE_17_length_55302_cov_15.237284_19180_20511 | -
rxn31279_c0: glutamine synthetase, putative | ATP + NH3 + Undecaprenyl-diphospho-N-acetylmuramoyl--N-acetylglucosamine-L-ala-D-glu-meso-2-6-diaminopimeloyl-D-ala-D-ala -> H+ + ADP + Phosphate + Undecaprenyl-diphospho-N-acetylmuramoyl-(N-acetylglucosamine)-L-alanyl-D-glutaminyl-meso-2,6-diaminopimeloyl-D-alanyl-D-alanine | cytosol | 6.3.1.2 | NODE_17_length_55302_cov_15.237284_19180_20511 | -